Lactobacillus reuteri strain 117w (Tjmoutinho/Lactobacillus): Galactose metabolism
Organism: Limosilactobacillus reuteri
15 reactions and 10 genes.
The model file names no subsystems; reactions are grouped by the subsystem or pathway that their identifiers have in BiGG, VMH, KEGG or MetaCyc, so a group may be only a fragment of its pathway.

- UDP-glucose <=> UDP-galactose in the cytosol. UDPglucose 4-epimerase (EC 5.1.3.2), encoded by 1598_._323_._peg_._802.
- UDP-galactose <=> UDP-D-galacto-1,4-furanose in the cytosol. UDP-D-galactopyranose furanomutase (EC 5.4.99.9), encoded by 1598_._323_._peg_._382.
- UTP + D-Galactose 1-phosphate <=> PPi + UDP-galactose in the cytosol. UTP:alpha-D-galactose-1-phosphate uridylyltransferase (EC 2.7.7.10), encoded by 1598_._323_._peg_._621.
- 6-Phospho-D-galactose <=> D-Tagatose 6-phosphate in the cytosol. D-Galactose 6-phosphate ketol-isomerase (EC 5.3.1.26), encoded by 1598_._323_._peg_._1765.
- UTP + D-Tagatose 6-phosphate <=> UDP + H+ + D-Tagatose 1,6-biphosphate in the cytosol. UTP:D-Tagatose 6-phosphate 1-phosphotransferase (EC 2.7.1.11), encoded by 1598_._323_._peg_._471 or 1598_._323_._peg_._57.
- CTP + D-Tagatose 6-phosphate <=> H+ + CDP + D-Tagatose 1,6-biphosphate in the cytosol. CTP:D-Tagatose 6-phosphate 1-phosphotransferase (EC 2.7.1.11), encoded by 1598_._323_._peg_._471 or 1598_._323_._peg_._57.
- ATP + D-Tagatose 6-phosphate <=> ADP + H+ + D-Tagatose 1,6-biphosphate in the cytosol. ATP:D-tagatose-6-phosphate 1-phosphotransferase (EC 2.7.1.11, 2.7.1.144, 2.7.1.56), encoded by (1598_._323_._peg_._471 or 1598_._323_._peg_._57) or 1598_._323_._peg_._622.
- ITP + D-Tagatose 6-phosphate <=> H+ + IDP + D-Tagatose 1,6-biphosphate in the cytosol. ITP:D-Tagatose 6-phosphate 1-phosphotransferase (EC 2.7.1.11), encoded by 1598_._323_._peg_._471 or 1598_._323_._peg_._57.
- H2O + Stachyose => Galactose + Melitose in the cytosol. a-galactosidase (stachyose) (EC 3.2.1.22), encoded by 1598_._323_._peg_._2138.
- H2O + Melibiose <=> D-Glucose + Galactose in the cytosol. melibiose galactohydrolase (EC 3.2.1.22), encoded by 1598_._323_._peg_._2138.
- ATP + Galactose <=> ADP + H+ + D-Galactose 1-phosphate in the cytosol. ATP:D-galactose 1-phosphotransferase (EC 2.7.1.6), encoded by 1598_._323_._peg_._622.
- H2O + Melitose => Sucrose + Galactose in the cytosol. Raffinose galactohydrolase (EC 3.2.1.22), encoded by 1598_._323_._peg_._2138.
- H2O + Sucrose => D-Glucose + D-Fructose in the cytosol. sucrose glucohydrolase (EC 3.2.1.10, 3.2.1.20, 3.2.1.48), encoded by 1598_._323_._peg_._908.
- 2-Dehydro-3-deoxy-D-galactonate 6-phosphate <=> Pyruvate + Glyceraldehyde3-phosphate in the cytosol. 2-dehydro-3-deoxy-D-galactonate-6-phosphate D-glyceraldehyde-3-phosphate-lyase (pyruvate-forming) (EC 4.1.2.21, 4.1.2.55), encoded by 1598_._323_._peg_._481.
- H2O + Manninotriose => Galactose + Melibiose in the cytosol. rxn03838 (EC 3.2.1.22), encoded by 1598_._323_._peg_._2138.

Genes: 1598_._323_._peg_._471, 1598_._323_._peg_._57, 1598_._323_._peg_._622, 1598_._323_._peg_._802, 1598_._323_._peg_._908, 1598_._323_._peg_._382, 1598_._323_._peg_._1765, 1598_._323_._peg_._2138, 1598_._323_._peg_._621, 1598_._323_._peg_._481